One subsystem of GCA_000828055.2 (dienerlab/2026_strain_course), a genome-scale metabolic model of an organism or community that the file does not name: 3 reactions and 7 genes.

reaction | equation | compartment | EC | gene rule | PMID
Malonyl-CoA:[acyl-carrier-protein] S-malonyltransferase | Malonyl-CoA + ACP -> CoA + Malonyl-acyl-carrierprotein- | cytosol | 2.3.1.39 | CP010523_2_1863 or CP010523_2_3248 or CP010523_2_3286 | -
malonyl-[acyl-carrier-protein] carboxy-lyase | H+ + Malonyl-acyl-carrierprotein- -> CO2 + Acetyl-ACP | cytosol | 2.3.1.-, 2.3.1.41, 4.1.1.- | CP010523_2_2691 or CP010523_2_2692 | -
dTDP-4-amino-4,6-dideoxy-D-glucose acetyltransferase | Acetyl-CoA + dTDP-4-amino-4,6-dideoxy-D-galactose -> H+ + CoA + dTDP-4-acetamido-4,6-dideoxy-D-galactose | cytosol | 2.3.1.39 | CP010523_2_3286 or CP010523_2_4931 or CP010523_2_988 | -

Genes: CP010523_2_1863, CP010523_2_3248, CP010523_2_3286, CP010523_2_2691, CP010523_2_2692, CP010523_2_4931, CP010523_2_988

Subsystem: mupirocin biosynthesis